One subsystem of AGORA2 Salmonella enterica subsp enterica serovar Agona str 08 A 05, a genome-scale metabolic model of Salmonella enterica subsp enterica serovar Agona str 08 A 05, version 2.01: 24 reactions and 27 genes.

reaction | equation | compartment | EC | gene rule | PMID
Amylomaltase (maltotriose) | Maltose + maltotriose => D-glucose + Maltotetraose | cytosol | 2.4.1.25 | SA08_RS15265 | -
beta-glucosidase (methyl-alpha-D-glucoside) | H2O + alpha-Methyl-D-glucoside <=> D-glucose + methanol | cytosol | 3.2.1.21 | SA08_RS13975 or WP_000871527.1 | -
beta-glucosidase | H2O + beta-Methylglucoside <=> D-glucose + methanol | cytosol | 3.2.1.21 | SA08_RS13975 or WP_000871527.1 | -
Sucrose:sucrose 1F-beta-D-fructosyltransferase | 2 Sucrose <=> 1F-beta-D-Fructosylsucrose + D-glucose | cytosol | - | SA08_RS20525 or WP_000191407.1 | -
Amylomaltase (maltotetraose) | Maltose + Maltotetraose => D-glucose + maltopentaose | cytosol | 2.4.1.25 | SA08_RS15265 | -
Amylomaltase (maltopentaose) | Maltose + maltopentaose => D-glucose + Maltohexaose | cytosol | 2.4.1.25 | SA08_RS15265 | -
Amylomaltase (maltohexaose) | Maltose + Maltohexaose => D-glucose + maltoheptaose | cytosol | 2.4.1.25 | SA08_RS15265 | -
Maltodextrin phosphorylase (maltoheptaose) | maltoheptaose + phosphate <=> D-Glucose 1-phosphate + Maltohexaose | cytosol | 2.4.1.1 | SA08_RS15260 or WP_000082241.1 | -
3 phospho D glyceroyl phosphate alpha D glucose 1 phosphate 6 phosphotransferase | 3-Phospho-D-glyceroyl phosphate + D-Glucose 1-phosphate <=> 3-Phospho-D-glycerate + Alpha-D-Glucose 1,6-bisphosphate | cytosol | - | SA08_RS23960 | -
Glucose-1-phosphate cytidylyltransferase (EC 2.7.7.33) | CTP + D-Glucose 1-phosphate + H+ <=> CDPglucose + Diphosphate | cytosol | 2.7.7.33 | SA08_RS22530 or WP_000648785.1 | -
Maltodextrin phosphorylase (maltopentaose) | maltopentaose + phosphate <=> D-Glucose 1-phosphate + Maltotetraose | cytosol | 2.4.1.1 | SA08_RS15260 or WP_000082241.1 | -
Maltodextrin phosphorylase (maltohexaose) | Maltohexaose + phosphate <=> D-Glucose 1-phosphate + maltopentaose | cytosol | 2.4.1.1 | SA08_RS15260 or WP_000082241.1 | -
1,4-beta-D-Glucan glucohydrolase | cellobiose + H2O => 2 D-glucose | cytosol | 3.2.1.21 | SA08_RS13975 or WP_000871527.1 | -
beta-glucoside kinase, cellobiose kinase | ATP + cellobiose => 6-Phospho-beta-D-glucosyl-(1,4)-D-glucose + ADP + H+ | cytosol | - | WP_001257320.1 or SA08_RS21440 | -
glycogen synthase (ADPGlc) | ADP alpha-D-glucoside(2-) => ADP + Glycogen + H+ | cytosol | 2.4.1.21 | SA08_RS15165 | -
glycogen phosphorylase | Glycogen + phosphate => D-Glucose 1-phosphate | cytosol | - | (WP_000082241.1 or SA08_RS15260) or (WP_000993424.1 or SA08_RS15170) | -
Alpha-Glucosidase | H2O + Maltose => 2 D-glucose | cytosol | 3.2.1.20 | WP_000107277.1 or SA08_RS08800 | -
maltose-6-phosphate hydrolase | H2O + Maltose 6-phosphate => D-Glucose 6-phosphate + D-glucose | cytosol | 3.2.1.122 | - | -
alpha,alpha-trehalose-phosphate synthase (UDP-forming) | D-Glucose 6-phosphate + UDPglucose => H+ + alpha,alpha-Trehalose 6-phosphate + UDP | cytosol | 2.4.1.15 | SA08_RS19060 | -
trehalose-6-phosphate hydrolase | H2O + alpha,alpha-Trehalose 6-phosphate => D-Glucose 6-phosphate + D-glucose | cytosol | 3.2.1.93 | SA08_RS27270 | -
trehalose-phosphatase | H2O + alpha,alpha-Trehalose 6-phosphate => phosphate + Trehalose | cytosol | 3.1.3.12 | SA08_RS19065 | -
Alpha, Alpha-Trehalase | H2O + Trehalose => 2 D-glucose | cytosol | 3.2.1.28 | (SA08_RS18465 or WP_000934254.1 or WP_000612835.1) or SA08_RS14845 | -
maltose O-acetyltransferase | Acetyl-CoA + Maltose <=> Acetyl-maltose + CoA | cytosol | 2.3.1.79 | WP_001278793.1 or SA08_RS09130 | -
UDPglucose Pyrophosphohydrolase | H2O + UDPglucose => D-Glucose 1-phosphate + 2 H+ + UMP | cytosol | 3.6.1.45, 3.6.1.8, 3.6.1.9 | SA08_RS09240 | -

Subsystem: Starch and sucrose metabolism